One subsystem of 1437007.3 (emmamglass/Bacterial_Pathogens_GENRE_Database), a genome-scale metabolic model of Streptococcus pyogenes STAB902: 3 reactions and 3 genes.
The model file names no subsystems; reactions are grouped by the subsystem or pathway that their identifiers have in BiGG, VMH, KEGG or MetaCyc, so a group may be only a fragment of its pathway.
Gene identifiers with a prefix, such as spg:SpyM3_0193, appear to be sequence matches in KEGG and can belong to other species.

- Thiamin + ATP <=> TPP + AMP + H+ in the cytosol. Thiamine Pyrophosphokinase (EC 2.7.6.2), encoded by spg:SpyM3_0193.
- H2O + TPP <=> Phosphate + H+ + Thiamine phosphate in the cytosol. Thiamin Diphosphate Phosphohydrolase (EC 3.6.1.15), encoded by sps:SPs0196 or psuu:Psuf_007680.
- Thiamine phosphate + H2O => Phosphate + H+ + Thiamin in the cytosol. Rxnqt-4191.D (EC 3.1.3.-, 3.1.3.100, 3.1.3.2), encoded by sps:SPs0196 or psuu:Psuf_007680.

Genes: spg:SpyM3_0193, sps:SPs0196, psuu:Psuf_007680

Subsystem: Thiamine metabolism